# Metabolic pathways - Trinickia violacea (part 7 of 8)
KEGG pathway tvl01100
Organism: Trinickia violacea (Prokaryotes > Bacteria > Betaproteobacteria > Trinickia)
Derived from the reference map by orthology, which does not show that the pathway is active here.
Only part of this genome's gene assignments is listed here.

Further reactions:
- D-Fructose 1-phosphate <=> Glycerone phosphate. D-Fructose 1-phosphate <=> Glycerone phosphate + D-Glyceraldehyde (R02568, EC 4.1.2.13). Catalysed by fructose-bisphosphate aldolase, class I: FAZ95_20500; fructose-bisphosphate aldolase, class II: FAZ95_03665.
- alpha-D-Glucose <=> beta-D-Glucose (R01602, EC 5.1.3.3). Catalysed by aldose 1-epimerase: FAZ95_18310, FAZ95_18965.
- beta-D-Glucose <=> beta-D-Glucose 6-phosphate. ATP + beta-D-Glucose <=> ADP + beta-D-Glucose 6-phosphate (R01600, EC 2.7.1.2). Catalysed by glucokinase: FAZ95_16740.
- CMP <=> Cytidine. CMP + H2O <=> Cytidine + Orthophosphate (R00511, EC 3.1.3.5). Catalysed by 5'/3'-nucleotidase: surE.
- Uracil <=> Cytosine. Cytosine + H2O <=> Uracil + Ammonia (R00974, EC 3.5.4.1). Catalysed by cytosine/creatinine deaminase: FAZ95_08480.
- Cytidine <=> Cytosine. Cytidine + Orthophosphate <=> Cytosine + alpha-D-Ribose 1-phosphate (R02296, EC 2.4.2.2). Catalysed by purine/pyrimidine-nucleoside phosphorylase: FAZ95_30780.
- dUDP <=> dUMP. ATP + dUMP <=> ADP + dUDP (R02098, EC 2.7.4.9). Catalysed by dTMP kinase: FAZ95_11160.
- (S)-5-Amino-3-oxohexanoic acid <=> L-3-Aminobutyryl-CoA. (S)-5-Amino-3-oxohexanoic acid + Acetyl-CoA <=> L-3-Aminobutyryl-CoA + Acetoacetate (R10564, EC 2.3.1.247). Catalysed by 3-keto-5-aminohexanoate cleavage enzyme: FAZ95_29465.
- D-Lysine <=> 6-Amino-2-oxohexanoate. D-Lysine + 2-Oxo acid <=> 6-Amino-2-oxohexanoate + D-Amino acid (R02851, EC 2.6.1.21). Catalysed by D-alanine transaminase: FAZ95_02005.
- L-Pipecolate <=> Delta1-Piperideine-2-carboxylate. L-Pipecolate + NAD+ <=> Delta1-Piperideine-2-carboxylate + NADH + H+ (R02201, EC 1.5.1.1). Catalysed by 1-piperideine-2-carboxylate/1-pyrroline-2-carboxylate reductase [NAD(P)H]: FAZ95_32665.
- L-Serine <=> D-Serine (R00589, EC 5.1.1.10). Catalysed by amino-acid racemase: FAZ95_08470.
- D-Serine <=> Pyruvate. D-Serine <=> Pyruvate + Ammonia (R00221, EC 4.3.1.18). Catalysed by D-serine dehydratase: FAZ95_02600.
- L-Serine <=> Dehydroalanine. L-Serine <=> Dehydroalanine + H2O (R00590, EC 4.3.1.17). Catalysed by L-serine dehydratase: FAZ95_00135, FAZ95_30240.
- L-Serine <=> 5,10-Methylenetetrahydromethanopterin. L-Serine + 5,6,7,8-Tetrahydromethanopterin <=> 5,10-Methylenetetrahydromethanopterin + Glycine + H2O (R09099, EC 2.1.2.1). Catalysed by glycine hydroxymethyltransferase: FAZ95_18240, FAZ95_23275, FAZ95_30345, FAZ95_35395.
- D-Glycerate <=> 2-Hydroxy-3-oxopropanoate. D-Glycerate + NAD+ <=> 2-Hydroxy-3-oxopropanoate + NADH + H+ (R01745, EC 1.1.1.60). Catalysed by 2-hydroxy-3-oxopropionate reductase: glxR (FAZ95_09630), glxR (FAZ95_22020), glxR (FAZ95_31575).
- D-Glycerate <=> 2-Hydroxy-3-oxopropanoate. D-Glycerate + NADP+ <=> 2-Hydroxy-3-oxopropanoate + NADPH + H+ (R01747, EC 1.1.1.60). Catalysed by 2-hydroxy-3-oxopropionate reductase: glxR.
- Chitobiose <=> N-Acetyl-D-glucosamine. Chitobiose + H2O <=> 2 N-Acetyl-D-glucosamine (R00022, EC 3.2.1.52). Catalysed by beta-N-acetylhexosaminidase: nagZ (FAZ95_15645).
- Uroporphyrinogen I <=> Coproporphyrinogen I. Uroporphyrinogen I <=> Coproporphyrinogen I + 4 CO2 (R04972, EC 4.1.1.37). Catalysed by uroporphyrinogen decarboxylase: FAZ95_21505.
- Protoporphyrin <=> Magnesium protoporphyrin. ATP + Protoporphyrin + Magnesium cation + H2O <=> ADP + Orthophosphate + Magnesium protoporphyrin + 2 H+ (R03877, EC 6.6.1.1). Catalysed by magnesium chelatase subunit I: FAZ95_24525.
- Heme <=> Heme O. Heme + H2O + trans,trans-Farnesyl diphosphate <=> Heme O + Diphosphate (R07411, EC 2.5.1.141). Catalysed by heme o synthase: FAZ95_02245.
- Heme O <=> Heme A. Heme O + H2O + 2 Acceptor <=> Heme A + 2 Reduced acceptor (R07412, EC 1.17.99.9). Catalysed by heme a synthase: FAZ95_02240.
- L-Proline <=> 1-Pyrroline-2-carboxylate. L-Proline + NAD+ <=> 1-Pyrroline-2-carboxylate + NADH + H+ (R01246, EC 1.5.1.1). Catalysed by 1-piperideine-2-carboxylate/1-pyrroline-2-carboxylate reductase [NAD(P)H]: FAZ95_32665.
- L-Proline <=> 1-Pyrroline-2-carboxylate. L-Proline + NADP+ <=> 1-Pyrroline-2-carboxylate + NADPH + H+ (R01249, EC 1.5.1.1). Catalysed by 1-piperideine-2-carboxylate/1-pyrroline-2-carboxylate reductase [NAD(P)H]: FAZ95_32665.
- Hydroxyproline <=> L-1-Pyrroline-3-hydroxy-5-carboxylate. Hydroxyproline + NAD+ <=> L-1-Pyrroline-3-hydroxy-5-carboxylate + NADH + H+ (R03291, EC 1.5.1.2). Catalysed by pyrroline-5-carboxylate reductase: FAZ95_18510, FAZ95_35375.
- Hydroxyproline <=> L-1-Pyrroline-3-hydroxy-5-carboxylate. Hydroxyproline + NADP+ <=> L-1-Pyrroline-3-hydroxy-5-carboxylate + NADPH + H+ (R03293, EC 1.5.1.2). Catalysed by pyrroline-5-carboxylate reductase: FAZ95_18510, FAZ95_35375.
- L-Proline <=> D-Proline (R01255, EC 5.1.1.4). Catalysed by proline racemase: FAZ95_07645, FAZ95_10570, FAZ95_10640, FAZ95_32670.
- alpha-D-Ribose 1-phosphate <=> D-Ribose 5-phosphate (R01057, EC 5.4.2.2). Catalysed by phosphomannomutase / phosphoglucomutase: FAZ95_17155.
- UMP <=> Uridine. UMP + H2O <=> Uridine + Orthophosphate (R00963, EC 3.1.3.5). Catalysed by 5'/3'-nucleotidase: surE.
- UMP <=> Uracil. UMP + Diphosphate <=> Uracil + 5-Phospho-alpha-D-ribose 1-diphosphate (R00966, EC 2.4.2.9). Catalysed by pyrimidine operon attenuation protein / uracil phosphoribosyltransferase: pyrR (FAZ95_17445).
- Thiamin diphosphate <=> Thiamin monophosphate. Thiamin diphosphate + H2O <=> Thiamin monophosphate + Orthophosphate (R00615, EC 3.6.1.-). Catalysed by ribosome biogenesis GTPase / thiamine phosphate phosphatase: rsgA.
- Thiamin diphosphate <=> Thiamin triphosphate. Thiamin diphosphate + ADP <=> Thiamin triphosphate + AMP (R11319, EC 2.7.4.3). Catalysed by adenylate kinase: FAZ95_04015.
- 1-Phosphatidyl-D-myo-inositol <=> Inositol 1-phosphate. 1-Phosphatidyl-D-myo-inositol + H2O <=> Inositol 1-phosphate + 1,2-Diacyl-sn-glycerol (R03332, EC 3.1.4.3). Catalysed by phospholipase C: FAZ95_01695, FAZ95_07000, FAZ95_25355, FAZ95_25415, FAZ95_27845.
- Inositol 1-phosphate <=> myo-Inositol. Inositol 1-phosphate + H2O <=> myo-Inositol + Orthophosphate (R01185, EC 3.1.3.25). Catalysed by myo-inositol-1(or 4)-monophosphatase: FAZ95_08765.
- myo-Inositol <=> 2,4,6/3,5-Pentahydroxycyclohexanone. myo-Inositol + NAD+ <=> 2,4,6/3,5-Pentahydroxycyclohexanone + NADH + H+ (R01183, EC 1.1.1.18). Catalysed by myo-inositol 2-dehydrogenase / D-chiro-inositol 1-dehydrogenase: FAZ95_13415.
- 2,4,6/3,5-Pentahydroxycyclohexanone <=> 3D-3,5/4-Trihydroxycyclohexane-1,2-dione. 2,4,6/3,5-Pentahydroxycyclohexanone <=> 3D-3,5/4-Trihydroxycyclohexane-1,2-dione + H2O (R02782, EC 4.2.1.44). Catalysed by inosose dehydratase: iolE (FAZ95_13455).
- 3D-3,5/4-Trihydroxycyclohexane-1,2-dione <=> 5-Deoxy-D-glucuronate. 3D-3,5/4-Trihydroxycyclohexane-1,2-dione + H2O <=> 5-Deoxy-D-glucuronate (R08603, EC 3.7.1.22). Catalysed by 3D-(3,5/4)-trihydroxycyclohexane-1,2-dione acylhydrolase (decyclizing): iolD (FAZ95_13450).
- Menaquinone <=> Menaquinol. Menaquinone + H+ + NADH <=> Menaquinol + NAD+ (R02964, EC 1.6.5.2). Catalysed by NAD(P)H dehydrogenase (quinone): FAZ95_30815; NAD(P)H dehydrogenase (quinone): FAZ95_12020, wrbA (FAZ95_13315), FAZ95_22080, wrbA (FAZ95_22795).
- 4-Hydroxybenzoate <=> 4-Hydroxybenzaldehyde. 4-Hydroxybenzaldehyde + NAD+ + H2O <=> 4-Hydroxybenzoate + NADH + H+ (R01293, EC 1.2.1.28). Catalysed by benzaldehyde dehydrogenase (NAD): FAZ95_34475.
- 4-Hydroxybenzoate <=> 3,4-Dihydroxybenzoate. 4-Hydroxybenzoate + Oxygen + NADPH + H+ <=> 3,4-Dihydroxybenzoate + NADP+ + H2O (R01298, EC 1.14.13.2). Catalysed by p-hydroxybenzoate 3-monooxygenase: FAZ95_14815, pobA (FAZ95_22195).
- 2-Polyprenyl-6-methoxyphenol <=> 2-Polyprenyl-6-methoxy-1,4-benzoquinone. 2-Polyprenyl-6-methoxyphenol + Oxygen <=> 2-Polyprenyl-6-methoxy-1,4-benzoquinone + H2O (R08773, EC 1.14.13.-). Catalysed by 2-octaprenyl-6-methoxyphenol hydroxylase: FAZ95_18675.
- 2-Polyprenyl-6-methoxy-1,4-benzoquinone <=> 2-Polyprenyl-3-methyl-6-methoxy-1,4-benzoquinone. 2-Polyprenyl-6-methoxy-1,4-benzoquinone + S-Adenosyl-L-methionine <=> 2-Polyprenyl-3-methyl-6-methoxy-1,4-benzoquinone + S-Adenosyl-L-homocysteine (R08774). Catalysed by demethylmenaquinone methyltransferase / 2-methoxy-6-polyprenyl-1,4-benzoquinol methylase: ubiE.
- 2-Polyprenyl-3-methyl-6-methoxy-1,4-benzoquinone <=> 2-Polyprenyl-3-methyl-5-hydroxy-6-methoxy-1,4-benzoquinone. 2-Polyprenyl-3-methyl-6-methoxy-1,4-benzoquinone + Reduced acceptor + Oxygen <=> 2-Polyprenyl-3-methyl-5-hydroxy-6-methoxy-1,4-benzoquinone + Acceptor + H2O (R08775, EC 1.14.13.-). Catalysed by 3-demethoxyubiquinol 3-hydroxylase: coq7.
- Links Ubiquinol and Ubiquinone. 2 Ubiquinol + Oxygen + 4 H+ <=> 2 Ubiquinone + 2 H2O + 4 H+ (R11325, EC 7.1.1.7). Catalysed by cytochrome bd ubiquinol oxidase subunit I: FAZ95_02305, FAZ95_06615, FAZ95_26275, FAZ95_33805; cytochrome bd ubiquinol oxidase subunit II: FAZ95_06610.
- Links Ubiquinol and Ubiquinone. 2 Ubiquinol + Oxygen + 8 H+ <=> 2 Ubiquinone + 2 H2O + 8 H+ (R11335, EC 7.1.1.3). Catalysed by cytochrome o ubiquinol oxidase subunit II: cyoA (FAZ95_37995); cytochrome o ubiquinol oxidase subunit I: cyoB (FAZ95_37990).
- UDP-N-acetylmuramoyl-L-alanyl-gamma-D-glutamyl-meso-2,6-diaminopimelate <=> UDP-N-acetylmuramoyl-L-alanyl-D-glutamyl-6-carboxy-L-lysyl-D-alanyl-D-alanine. ATP + UDP-N-acetylmuramoyl-L-alanyl-gamma-D-glutamyl-meso-2,6-diaminopimelate + D-Alanyl-D-alanine <=> ADP + Orthophosphate + UDP-N-acetylmuramoyl-L-alanyl-D-glutamyl-6-carboxy-L-lysyl-D-alanyl-D-alanine (R04617, EC 6.3.2.10). Catalysed by UDP-N-acetylmuramoyl-tripeptide--D-alanyl-D-alanine ligase: murF (FAZ95_19325).
- Undecaprenyl-diphospho-N-acetylmuramoyl-L-alanyl-D-glutamyl-meso-2,6-diaminopimeloyl-D-alanyl-D-alanine <=> Undecaprenyl-diphospho-N-acetylmuramoyl-(N-acetylglucosamine)-L-alanyl-D-glutamyl-meso-2,6-diaminopimeloyl-D-alanyl-D-alanine. Undecaprenyl-diphospho-N-acetylmuramoyl-L-alanyl-D-glutamyl-meso-2,6-diaminopimeloyl-D-alanyl-D-alanine + UDP-N-acetyl-alpha-D-glucosamine <=> Undecaprenyl-diphospho-N-acetylmuramoyl-(N-acetylglucosamine)-L-alanyl-D-glutamyl-meso-2,6-diaminopimeloyl-D-alanyl-D-alanine + UDP (R05032, EC 2.4.1.227). Catalysed by UDP-N-acetylglucosamine--N-acetylmuramyl-(pentapeptide) pyrophosphoryl-undecaprenol N-acetylglucosamine transferase: murG (FAZ95_19305).
- UDP-glucose <=> alpha,alpha'-Trehalose 6-phosphate. UDP-glucose + alpha-D-Glucose 6-phosphate <=> UDP + alpha,alpha'-Trehalose 6-phosphate (R02737, EC 2.4.1.15). Catalysed by trehalose 6-phosphate synthase: otsA (FAZ95_05195), otsA (FAZ95_11130), otsA (FAZ95_15575).
- alpha,alpha'-Trehalose 6-phosphate <=> alpha,alpha-Trehalose. alpha,alpha'-Trehalose 6-phosphate + H2O <=> alpha,alpha-Trehalose + Orthophosphate (R02778, EC 3.1.3.12). Catalysed by trehalose 6-phosphate phosphatase: otsB (FAZ95_15580).
- UDP-glucose <=> Cellulose. UDP-glucose + Cellulose <=> UDP + Cellulose (R02889, EC 2.4.1.12). Catalysed by cellulose synthase (UDP-forming): bcsA (FAZ95_32415).
- D-Glucuronolactone <=> D-Glucarate. D-Glucuronolactone + NAD+ + 2 H2O <=> D-Glucarate + NADH + H+ (R02957, EC 1.2.1.3). Catalysed by aldehyde dehydrogenase (NAD+): FAZ95_05080, FAZ95_20605, FAZ95_22735, FAZ95_25575, FAZ95_32860.
- L-Arabinono-1,4-lactone <=> L-Arabinonate. L-Arabinono-1,4-lactone + H2O <=> L-Arabinonate (R02526, EC 3.1.1.15). Catalysed by L-arabinonolactonase: FAZ95_18970.
- L-Arabinonate <=> 2-Dehydro-3-deoxy-L-arabinonate. L-Arabinonate <=> 2-Dehydro-3-deoxy-L-arabinonate + H2O (R02522, EC 4.2.1.25). Catalysed by L-arabonate dehydrase: FAZ95_24105.
- O-Succinyl-L-homoserine <=> L-Homocysteine. O-Succinyl-L-homoserine + Hydrogen sulfide <=> L-Homocysteine + Succinate (R01288, EC 2.5.1.-). Catalysed by O-succinylhomoserine sulfhydrylase: FAZ95_37645.
- Toluate <=> cis-1,2-Dihydroxy-4-methylcyclohexa-3,5-diene-1-carboxylate. Toluate + Oxygen + NADPH + H+ <=> cis-1,2-Dihydroxy-4-methylcyclohexa-3,5-diene-1-carboxylate + NADP+ (R05291, EC 1.14.12.-). Catalysed by benzoate/toluate 1,2-dioxygenase subunit alpha: benA; benzoate/toluate 1,2-dioxygenase subunit beta: benB; benzoate/toluate 1,2-dioxygenase reductase component: FAZ95_35080.
- cis-1,2-Dihydroxy-4-methylcyclohexa-3,5-diene-1-carboxylate <=> 4-Methylcatechol. cis-1,2-Dihydroxy-4-methylcyclohexa-3,5-diene-1-carboxylate + NADP+ <=> 4-Methylcatechol + CO2 + NADPH + H+ (R05293, EC 1.3.1.67). Catalysed by dihydroxycyclohexadiene carboxylate dehydrogenase: FAZ95_35085.
- Indole-3-acetaldehyde <=> Indole-3-acetate. Indole-3-acetaldehyde + NAD+ + H2O <=> Indole-3-acetate + NADH + H+ (R02678, EC 1.2.1.3). Catalysed by aldehyde dehydrogenase (NAD+): FAZ95_05080, FAZ95_20605, FAZ95_22735, FAZ95_25575, FAZ95_32860.
- (Indol-3-yl)acetamide <=> Indole-3-acetate. (Indol-3-yl)acetamide + H2O <=> Indole-3-acetate + Ammonia (R03096, EC 3.5.1.4). Catalysed by amidase: FAZ95_17565, FAZ95_22010, FAZ95_26725, FAZ95_27850, FAZ95_34370.
- (Indol-3-yl)acetamide <=> 3-Indoleacetonitrile. (Indol-3-yl)acetamide <=> 3-Indoleacetonitrile + H2O (R04020, EC 4.2.1.84). Catalysed by nitrile hydratase subunit alpha: nthA (FAZ95_28160); nitrile hydratase subunit beta: nthB (FAZ95_28165).
- 3-Indoleacetonitrile <=> Indole-3-acetate. 3-Indoleacetonitrile + 2 H2O <=> Indole-3-acetate + Ammonia (R03093, EC 3.5.5.1). Catalysed by nitrilase: FAZ95_12085, FAZ95_27810, FAZ95_28810.
- Benzoyl-CoA <=> Benzoate. ATP + Benzoate + CoA <=> AMP + Diphosphate + Benzoyl-CoA (R01422, EC 6.2.1.25). Catalysed by benzoate-CoA ligase: FAZ95_11620.
- 4-Hydroxybenzoyl-CoA <=> 4-Hydroxybenzoate. 4-Hydroxybenzoyl-CoA + H2O <=> 4-Hydroxybenzoate + CoA (R01301, EC 3.1.2.23). Catalysed by 4-hydroxybenzoyl-CoA thioesterase: FAZ95_23535, FAZ95_29450.
- 3-Oxoadipyl-CoA <=> 3-Oxoadipate. Succinyl-CoA + 3-Oxoadipate <=> Succinate + 3-Oxoadipyl-CoA (R02990, EC 2.8.3.6). Catalysed by 3-oxoadipate CoA-transferase, alpha subunit: FAZ95_22190; 3-oxoadipate CoA-transferase, beta subunit: FAZ95_22185.
- 3-Oxoadipate <=> 2-Maleylacetate. 3-Oxoadipate + NAD+ <=> 2-Maleylacetate + NADH + H+ (R02988, EC 1.3.1.32). Catalysed by maleylacetate reductase: FAZ95_22770, FAZ95_22930.
- 3-Oxoadipate <=> 2-Maleylacetate. 3-Oxoadipate + NADP+ <=> 2-Maleylacetate + NADPH + H+ (R02989, EC 1.3.1.32). Catalysed by maleylacetate reductase: FAZ95_22770, FAZ95_22930.
- 3,4-Dihydroxyphenylacetaldehyde <=> 3,4-Dihydroxyphenylacetate. 3,4-Dihydroxyphenylacetaldehyde + NAD+ + H2O <=> 3,4-Dihydroxyphenylacetate + NADH + H+ (R03300, EC 1.2.1.39). Catalysed by phenylacetaldehyde dehydrogenase: FAZ95_22765.
- L-Formylkynurenine <=> Formylanthranilate. L-Formylkynurenine + H2O <=> Formylanthranilate + L-Alanine (R03936, EC 3.7.1.3). Catalysed by kynureninase: kynU.
- Formylanthranilate <=> Anthranilate. Formylanthranilate + H2O <=> Formate + Anthranilate (R00988, EC 3.5.1.9). Catalysed by arylformamidase: kynB.
- Anthranilate <=> L-Kynurenine. L-Kynurenine + H2O <=> Anthranilate + L-Alanine (R00987, EC 3.7.1.3). Catalysed by kynureninase: kynU.
- 3-Hydroxyanthranilate <=> Cinnavalininate. 2 3-Hydroxyanthranilate + 4 Oxygen <=> Cinnavalininate + 2 Superoxide + 2 Hydrogen peroxide + 2 H+ (R02670, EC 1.11.1.21, 1.11.1.6). Catalysed by catalase: FAZ95_18525; catalase-peroxidase: katG.
- Nicotinate D-ribonucleotide <=> Nicotinate. Nicotinate D-ribonucleotide + Diphosphate + ADP + Orthophosphate <=> Nicotinate + 5-Phospho-alpha-D-ribose 1-diphosphate + ATP + H2O + H+ (R01724, EC 6.3.4.21). Catalysed by nicotinate phosphoribosyltransferase: pncB (FAZ95_15835).
- Nicotinate <=> Nicotinamide. Nicotinamide + H2O <=> Nicotinate + Ammonia (R01268, EC 3.5.1.19). Catalysed by nicotinamidase/pyrazinamidase: pncA (FAZ95_11225).
- Nicotinate D-ribonucleotide <=> Deamino-NAD+. Deamino-NAD+ + H2O <=> AMP + Nicotinate D-ribonucleotide (R03004, EC 3.6.1.22). Catalysed by NAD+ diphosphatase: nudC (FAZ95_17575).
- Nicotinate D-ribonucleotide <=> Nicotinate D-ribonucleoside. Nicotinate D-ribonucleotide + H2O <=> Nicotinate D-ribonucleoside + Orthophosphate (R03346, EC 3.1.3.5). Catalysed by 5'/3'-nucleotidase: surE.
- dGDP <=> dGTP. dGTP + Pyruvate <=> dGDP + Phosphoenolpyruvate (R01858, EC 2.7.1.40). Catalysed by pyruvate kinase: pyk.
- Links Enzyme N6-(lipoyl)lysine + 4-Methyl-2-oxopentanoate and [Dihydrolipoyllysine-residue (2-methylpropanoyl)transferase] S-(3-methylbutanoyl)dihydrolipoyllysine. 4-Methyl-2-oxopentanoate + Enzyme N6-(lipoyl)lysine <=> [Dihydrolipoyllysine-residue (2-methylpropanoyl)transferase] S-(3-methylbutanoyl)dihydrolipoyllysine + CO2 (R01702, EC 1.2.4.4). Catalysed by 2-oxoisovalerate dehydrogenase E1 component subunit alpha: pdhA; 2-oxoisovalerate dehydrogenase E1 component: FAZ95_17855.
- L-Alanine <=> L-Aspartate. L-Aspartate <=> L-Alanine + CO2 (R00397, EC 4.1.1.12). Catalysed by aspartate 4-decarboxylase: FAZ95_22685.
- L-Alanine <=> D-Alanine (R00401, EC 5.1.1.1). Catalysed by alanine racemase: alr (FAZ95_08990), alr (FAZ95_38495).
- (1R,6S)-1,6-Dihydroxycyclohexa-2,4-diene-1-carboxylate <=> Benzoate. Benzoate + NADPH + H+ + Oxygen <=> (1R,6S)-1,6-Dihydroxycyclohexa-2,4-diene-1-carboxylate + NADP+ (R05622, EC 1.14.12.10). Catalysed by benzoate/toluate 1,2-dioxygenase subunit alpha: benA; benzoate/toluate 1,2-dioxygenase subunit beta: benB; benzoate/toluate 1,2-dioxygenase reductase component: FAZ95_35080.
- Formate <=> CO2. Formate + NAD+ <=> H+ + CO2 + NADH (R00519, EC 1.17.1.9). Catalysed by formate dehydrogenase major subunit: FAZ95_16295; formate dehydrogenase iron-sulfur subunit: FAZ95_16290; formate dehydrogenase subunit delta: FAZ95_16300; formate dehydrogenase subunit gamma: FAZ95_16285.
- 4-Guanidinobutanamide <=> 4-Guanidinobutanoate. 4-Guanidinobutanamide + H2O <=> 4-Guanidinobutanoate + Ammonia (R03180, EC 3.5.1.4). Catalysed by amidase: FAZ95_17565, FAZ95_22010, FAZ95_26725, FAZ95_27850, FAZ95_34370.
- 4-Guanidinobutanoate <=> 4-Aminobutanoate. 4-Guanidinobutanoate + H2O <=> 4-Aminobutanoate + Urea (R01990, EC 3.5.3.7). Catalysed by guanidinobutyrase: speB (FAZ95_33865).
- L-Arginine <=> D-Arginine (R00567, EC 5.1.1.10). Catalysed by amino-acid racemase: FAZ95_08470.
- D-Arginine <=> 5-Guanidino-2-oxopentanoate. D-Arginine + 2-Oxo acid <=> 5-Guanidino-2-oxopentanoate + D-Amino acid (R02924, EC 2.6.1.21). Catalysed by D-alanine transaminase: FAZ95_02005.
- Indole <=> L-Tryptophan. L-Serine + Indole <=> L-Tryptophan + H2O (R00674, EC 4.2.1.20). Catalysed by tryptophan synthase beta chain: trpB.
- Pyridoxal phosphate <=> Pyridoxamine phosphate. Pyridoxamine phosphate + H2O + Oxygen <=> Pyridoxal phosphate + Ammonia + Hydrogen peroxide (R00277, EC 1.4.3.5). Catalysed by pyridoxamine 5'-phosphate oxidase: pdxH.
- Pyridoxamine phosphate <=> Pyridoxamine. ATP + Pyridoxamine <=> ADP + Pyridoxamine phosphate (R02493, EC 2.7.1.35). Catalysed by pyridoxine kinase: pdxY.
- D-Gluconic acid <=> D-Glucono-1,5-lactone. D-Glucono-1,5-lactone + H2O <=> D-Gluconic acid (R01519, EC 3.1.1.17). Catalysed by gluconolactonase: FAZ95_14725.
- D-Gluconic acid <=> 6-Phospho-D-gluconate. ATP + D-Gluconic acid <=> ADP + 6-Phospho-D-gluconate (R01737, EC 2.7.1.12). Catalysed by gluconokinase: FAZ95_18815.
- O-Phospho-L-serine <=> L-Cysteine. O-Phospho-L-serine + Hydrogen sulfide <=> L-Cysteine + Orthophosphate (R07274, EC 2.5.1.47). Catalysed by cysteine synthase: FAZ95_17115.
- Thymine <=> Thymidine. Thymidine + Orthophosphate <=> Thymine + 2-Deoxy-D-ribose 1-phosphate (R01570, EC 2.4.2.2). Catalysed by purine/pyrimidine-nucleoside phosphorylase: FAZ95_30780.
- Thymidine <=> dTMP. dTMP + H2O <=> Thymidine + Orthophosphate (R01569, EC 3.1.3.5). Catalysed by 5'/3'-nucleotidase: surE.
- 7,8-Diaminononanoate <=> 8-Amino-7-(carboxyamino)nonanoate. 7,8-Diaminononanoate + CO2 <=> 8-Amino-7-(carboxyamino)nonanoate (R12933, EC 6.3.3.3). Catalysed by dethiobiotin synthetase: bioD.
- 3-Hydroxypimeloyl-CoA <=> 3-Oxopimeloyl-CoA. 3-Hydroxypimeloyl-CoA + NAD+ <=> 3-Oxopimeloyl-CoA + NADH + H+ (R05305, EC 1.1.1.35). Catalysed by 3-hydroxyacyl-CoA dehydrogenase: FAZ95_02710, FAZ95_06870, FAZ95_11230.
- 3-Oxopimeloyl-CoA <=> Glutaryl-CoA. 3-Oxopimeloyl-CoA + CoA <=> Glutaryl-CoA + Acetyl-CoA (R05586, EC 2.3.1.16). Catalysed by acetyl-CoA acyltransferase: FAZ95_02715.
- Urea <=> HCO3-. Urea + 2 H2O <=> HCO3- + 2 Ammonia (R13420, EC 3.5.1.5). Catalysed by urease subunit alpha: ureC (FAZ95_17095); urease subunit gamma: ureA (FAZ95_17085).
- HCO3- <=> CO2. HCO3- + H+ <=> CO2 + H2O (R10092, EC 4.2.1.1). Catalysed by carbonic anhydrase: FAZ95_04230.
- Starch <=> Dextrin. Starch <=> Dextrin + Maltose (R02112, EC 3.2.1.1). Catalysed by maltose alpha-D-glucosyltransferase / alpha-amylase: treS (FAZ95_37595).
- Maltodextrin <=> Maltose. Maltodextrin + H2O <=> Maltose (R11262, EC 3.2.1.1). Catalysed by maltose alpha-D-glucosyltransferase / alpha-amylase: treS.
- Maltose <=> alpha,alpha-Trehalose (R01557, EC 5.4.99.16). Catalysed by maltose alpha-D-glucosyltransferase / alpha-amylase: treS.
- Maltose <=> D-Glucose. Amylose + n D-Glucose <=> n Maltose (R05196, EC 2.4.1.25). Catalysed by 4-alpha-glucanotransferase: malQ.
- L-Ornithine <=> L-Proline. L-Ornithine <=> L-Proline + Ammonia (R00671, EC 4.3.1.12). Catalysed by ornithine cyclodeaminase: FAZ95_22360, FAZ95_30835.
- O-Acetyl-L-serine <=> S-Sulfo-L-cysteine. O-Acetyl-L-serine + Thiosulfate <=> S-Sulfo-L-cysteine + Acetate (R03132, EC 2.5.1.144). Catalysed by S-sulfo-L-cysteine synthase (O-acetyl-L-serine-dependent): cysM (FAZ95_16165).
- (S)-3-Sulfolactate <=> 3-Sulfopyruvate. (S)-3-Sulfolactate + NAD+ <=> 3-Sulfopyruvate + NADH + H+ (R05693, EC 1.1.1.310). Catalysed by (S)-sulfolactate dehydrogenase: FAZ95_15405.
- (2R)-3-Sulfolactate <=> 3-Sulfopyruvate. (2R)-3-Sulfolactate + NADP+ <=> 3-Sulfopyruvate + NADPH + H+ (R07137, EC 1.1.1.338). Catalysed by (2R)-3-sulfolactate dehydrogenase (NADP+): FAZ95_15400.
- (2R)-3-Sulfolactate <=> Pyruvate. (2R)-3-Sulfolactate <=> Pyruvate + HSO3- (R07633, EC 4.4.1.24). Catalysed by (2R)-sulfolactate sulfo-lyase subunit alpha: FAZ95_11650, FAZ95_15385, FAZ95_15420; (2R)-sulfolactate sulfo-lyase subunit beta: FAZ95_11645, FAZ95_15415.
- Reduced FMN <=> Dimethylbenzimidazole. Reduced FMN + Oxygen <=> Dimethylbenzimidazole + D-Erythrose 4-phosphate + H2O (R09083, EC 1.13.11.79). Catalysed by 5,6-dimethylbenzimidazole synthase: bluB (FAZ95_24480).
- Reduced FMN <=> Prenylated FMNH2. Dimethylallyl phosphate + Reduced FMN <=> Prenylated FMNH2 + Orthophosphate (R11225, EC 2.5.1.129). Catalysed by flavin prenyltransferase: FAZ95_19570.
- 2-Hydroxyhepta-2,4-dienedioate <=> 2,4-Dihydroxyhept-2-enedioate. 2-Hydroxyhepta-2,4-dienedioate + H2O <=> 2,4-Dihydroxyhept-2-enedioate (R06897, EC 4.2.1.-). Catalysed by 2-oxo-hept-3-ene-1,7-dioate hydratase: hpaH (FAZ95_35560).
- 2-Oxohept-3-enedioate <=> 2,4-Dihydroxyhept-2-enedioate. 2-Oxohept-3-enedioate + H2O <=> 2,4-Dihydroxyhept-2-enedioate (R04132, EC 4.2.1.-). Catalysed by 2-oxo-hept-3-ene-1,7-dioate hydratase: hpaH.
- Formaldehyde <=> Formate. Formaldehyde + NAD+ + H2O <=> Formate + NADH + H+ (R00604, EC 1.2.1.46). Catalysed by glutathione-independent formaldehyde dehydrogenase: fdhA (FAZ95_07650), fdhA (FAZ95_23290).
- S-(Hydroxymethyl)glutathione <=> S-Formylglutathione. S-(Hydroxymethyl)glutathione + NAD+ <=> S-Formylglutathione + NADH + H+ (R06983, EC 1.1.1.284). Catalysed by S-(hydroxymethyl)glutathione dehydrogenase / alcohol dehydrogenase: FAZ95_03775, FAZ95_11985.
- S-Formylglutathione <=> Formate. S-Formylglutathione + H2O <=> Formate + Glutathione (R00527, EC 3.1.2.12). Catalysed by S-formylglutathione hydrolase: fghA (FAZ95_03780).
- 5,6,7,8-Tetrahydromethanopterin + Formaldehyde <=> 5,10-Methylenetetrahydromethanopterin. 5,6,7,8-Tetrahydromethanopterin + Formaldehyde <=> 5,10-Methylenetetrahydromethanopterin + H2O (R08058, EC 4.2.1.147). Catalysed by 5,6,7,8-tetrahydromethanopterin hydro-lyase: fae (FAZ95_25240).
- Methylamine <=> N-Methyl-L-glutamate. Methylamine + L-Glutamate <=> Ammonia + N-Methyl-L-glutamate (R01586, EC 2.1.1.21). Catalysed by methylamine---glutamate N-methyltransferase subunit A: FAZ95_20795; methylamine---glutamate N-methyltransferase subunit B: FAZ95_20790; methylamine---glutamate N-methyltransferase subunit C: FAZ95_20785.
- Molybdoenzyme molybdenum cofactor <=> Guanylyl molybdenum cofactor. Molybdoenzyme molybdenum cofactor + GTP <=> Guanylyl molybdenum cofactor + Diphosphate (R11581, EC 2.7.7.77). Catalysed by molybdenum cofactor guanylyltransferase: mobA (FAZ95_15795).
- 5-Oxoproline <=> L-Glutamate. ATP + 5-Oxoproline + 2 H2O <=> ADP + Orthophosphate + L-Glutamate (R00251, EC 3.5.2.9). Catalysed by 5-oxoprolinase (ATP-hydrolysing) subunit A: pxpA (FAZ95_20965); 5-oxoprolinase (ATP-hydrolysing) subunit B: pxpB (FAZ95_20955).
- Propanoate <=> Propanoyl-CoA. ATP + Propanoate + CoA <=> ADP + Orthophosphate + Propanoyl-CoA (R00920, EC 6.2.1.13). Catalysed by acetate---CoA ligase (ADP-forming): FAZ95_14595.
- Propanoate <=> Propanoyl-CoA. ATP + Propanoate + CoA <=> AMP + Diphosphate + Propanoyl-CoA (R00925, EC 6.2.1.1). Catalysed by acetyl-CoA synthetase: FAZ95_00120, acs, FAZ95_13625, FAZ95_32560.
- Propanoate <=> Propanoyl phosphate. ATP + Propanoate <=> ADP + Propanoyl phosphate (R01353, EC 2.7.2.1). Catalysed by acetate kinase: FAZ95_12375, FAZ95_27700.
- myo-Inositol 4-phosphate <=> myo-Inositol. myo-Inositol 4-phosphate + H2O <=> myo-Inositol + Orthophosphate (R01186, EC 3.1.3.25). Catalysed by myo-inositol-1(or 4)-monophosphatase: FAZ95_08765.
- Glycerone <=> Glycerone phosphate. Phosphoenolpyruvate + Glycerone <=> Pyruvate + Glycerone phosphate (R01012, EC 2.7.1.121). Catalysed by phosphoenolpyruvate---glycerone phosphotransferase subunit DhaK: dhaK (FAZ95_34915); phosphoenolpyruvate---glycerone phosphotransferase subunit DhaL: dhaL (FAZ95_34940).
- 4-Aminobutyraldehyde <=> 4-Aminobutanoate. 4-Aminobutyraldehyde + NADP+ + H2O <=> 4-Aminobutanoate + NADPH + H+ (R01986, EC 1.2.1.3). Catalysed by aldehyde dehydrogenase (NAD+): FAZ95_05080, FAZ95_20605, FAZ95_22735, FAZ95_25575, FAZ95_32860.
- 4-Aminobutyraldehyde <=> 4-Aminobutanoate. 4-Aminobutyraldehyde + NAD+ + H2O <=> 4-Aminobutanoate + NADH + H+ (R02549, EC 1.2.1.19, 1.2.1.3). Catalysed by aldehyde dehydrogenase (NAD+): FAZ95_05080, FAZ95_20605, FAZ95_22735, FAZ95_25575, FAZ95_32860; aminobutyraldehyde dehydrogenase: FAZ95_07715.
- Putrescine <=> N-Acetylputrescine. Acetyl-CoA + Putrescine <=> CoA + N-Acetylputrescine (R01154, EC 2.3.1.57). Catalysed by diamine N-acetyltransferase: FAZ95_21875.
- Putrescine <=> 4-Aminobutyraldehyde. Putrescine + Pyruvate <=> 4-Aminobutyraldehyde + L-Alanine (R08714, EC 2.6.1.113). Catalysed by putrescine---pyruvate transaminase: FAZ95_08030, FAZ95_33710.
- 5-Hydroxy-N-formylkynurenine <=> 5-Hydroxykynurenine. 5-Hydroxy-N-formylkynurenine + H2O <=> 5-Hydroxykynurenine + Formate (R04911, EC 3.5.1.9). Catalysed by arylformamidase: kynB.
- 3,4-Dihydroxymandelaldehyde <=> 3,4-Dihydroxyphenylethyleneglycol. 3,4-Dihydroxyphenylethyleneglycol + NAD+ <=> 3,4-Dihydroxymandelaldehyde + NADH + H+ (R04880, EC 1.1.1.1). Catalysed by alcohol dehydrogenase: FAZ95_27675; S-(hydroxymethyl)glutathione dehydrogenase / alcohol dehydrogenase: FAZ95_03775, FAZ95_11985; alcohol dehydrogenase, propanol-preferring: adhP, FAZ95_27640.
- Creatinine <=> Creatine. Creatinine + H2O <=> Creatine (R01884, EC 3.5.2.10). Catalysed by creatinine amidohydrolase: FAZ95_16790.
- Creatinine <=> N-Methylhydantoin. Creatinine + H2O <=> N-Methylhydantoin + Ammonia (R02922, EC 3.5.4.21). Catalysed by cytosine/creatinine deaminase: FAZ95_08480.
- N-Methylhydantoin <=> N-Carbamoylsarcosine. ATP + N-Methylhydantoin + 2 H2O <=> ADP + Orthophosphate + N-Carbamoylsarcosine (R03187, EC 3.5.2.14). Catalysed by N-methylhydantoinase A: FAZ95_20665, FAZ95_35030; N-methylhydantoinase B: FAZ95_20660, FAZ95_35035.
- L-Glutamate 5-semialdehyde <=> L-Glutamate. L-Glutamate 5-semialdehyde + NAD+ + H2O <=> L-Glutamate + NADH + H+ (R00245, EC 1.2.1.88). Catalysed by 1-pyrroline-5-carboxylate dehydrogenase: pruA; RHH-type transcriptional regulator, proline utilization regulon repressor / proline dehydrogenase / delta 1-pyrroline-5-carboxylate dehydrogenase: putA.
- Parapyruvate <=> Pyruvate. Parapyruvate <=> 2 Pyruvate (R00008, EC 4.1.3.17). Catalysed by 4-hydroxy-4-methyl-2-oxoglutarate aldolase: ligK (FAZ95_13030), FAZ95_38325.
- sn-Glycerol 3-phosphate <=> Glycerol. ATP + Glycerol <=> ADP + sn-Glycerol 3-phosphate (R00847, EC 2.7.1.30). Catalysed by glycerol kinase: glpK (FAZ95_02880).
- sn-Glycerol 3-phosphate <=> 1-Acyl-sn-glycerol 3-phosphate. Acyl phosphate + sn-Glycerol 3-phosphate <=> 1-Acyl-sn-glycerol 3-phosphate + Orthophosphate (R12241, EC 2.3.1.275). Catalysed by acyl phosphate:glycerol-3-phosphate acyltransferase: plsY (FAZ95_03970).
- N-Acetyl-D-glucosamine 6-phosphate <=> D-Glucosamine 6-phosphate. N-Acetyl-D-glucosamine 6-phosphate + H2O <=> D-Glucosamine 6-phosphate + Acetate (R02059, EC 3.5.1.25). Catalysed by N-acetylglucosamine-6-phosphate deacetylase: nagA (FAZ95_02275).
- N-Acetyl-D-glucosamine 6-phosphate <=> N-Acetylmuramic acid 6-phosphate. (R)-Lactate + N-Acetyl-D-glucosamine 6-phosphate <=> N-Acetylmuramic acid 6-phosphate + H2O (R08555, EC 4.2.1.126). Catalysed by N-acetylmuramic acid 6-phosphate etherase: FAZ95_13370.
- 1-Aminocyclopropane-1-carboxylate <=> 2-Oxobutanoate. 1-Aminocyclopropane-1-carboxylate + H2O <=> 2-Oxobutanoate + Ammonia (R00997, EC 3.5.99.7). Catalysed by 1-aminocyclopropane-1-carboxylate deaminase: FAZ95_34450.
- Ethanolamine <=> Acetaldehyde. Ethanolamine <=> Acetaldehyde + Ammonia (R00749, EC 4.3.1.7). Catalysed by ethanolamine ammonia-lyase small subunit: FAZ95_00100.
- CDP-diacylglycerol <=> Phosphatidylglycerophosphate. CDP-diacylglycerol + sn-Glycerol 3-phosphate <=> CMP + Phosphatidylglycerophosphate (R01801, EC 2.7.8.5). Catalysed by CDP-diacylglycerol---glycerol-3-phosphate 3-phosphatidyltransferase: pgsA (FAZ95_15620).
- Cardiolipin <=> Phosphatidylglycerol. Phosphatidylglycerol + Phosphatidylethanolamine <=> Cardiolipin + Ethanolamine (R11062, EC 2.7.8.-). Catalysed by cardiolipin synthase C: FAZ95_15940.
- D-Glucose 6-phosphate <=> D-Glucose. ATP + D-Glucose <=> ADP + D-Glucose 6-phosphate (R00299, EC 2.7.1.2). Catalysed by glucokinase: FAZ95_16740.
- D-Glucose 6-phosphate <=> D-Fructose 6-phosphate (R00771, EC 5.3.1.9). Catalysed by glucose-6-phosphate isomerase: FAZ95_11285.
- D-Ornithine <=> 5-Amino-2-oxopentanoic acid. D-Ornithine + 2-Oxo acid <=> 5-Amino-2-oxopentanoic acid + D-Amino acid (R02459, EC 2.6.1.21). Catalysed by D-alanine transaminase: FAZ95_02005.
- Cys-Gly <=> Glycine + L-Cysteine. Cys-Gly + H2O <=> L-Cysteine + Glycine (R00899, EC 3.4.11.2). Catalysed by aminopeptidase N: pepN (FAZ95_16480).
- Glutathione <=> R-S-Glutathione. RX + Glutathione <=> Halide + R-S-Glutathione (R03522, EC 2.5.1.18). Catalysed by glutathione S-transferase: gstA (FAZ95_28830).
- R-S-Cysteinylglycine <=> S-Substituted L-cysteine. R-S-Cysteinylglycine + H2O <=> S-Substituted L-cysteine + Glycine (R04951, EC 3.4.11.2). Catalysed by aminopeptidase N: pepN.
